1229492.3 (emmamglass/PATHGENN): Chlorocyclohexane and chlorobenzene degradation
Organism: Staphylococcus aureus 08BA02176
8 reactions and 7 genes.
The model file names no subsystems; reactions are grouped by the subsystem or pathway that their identifiers have in BiGG, VMH, KEGG or MetaCyc, so a group may be only a fragment of its pathway.
Gene identifiers with a prefix, such as dpg:DESPIGER_0862, appear to be sequence matches in KEGG and can belong to other species.

1. 4-carboxymethylenebut-2-en-4-olide lactonohydrolase, EC 3.1.1.45
   trans-4-Carboxymethylenebut-2-en-4-olide + H2O <-> Maleylacetate + H+  (cytosol)
   Genes: dpg:DESPIGER_0862

2. 4-Carboxymethylenebut-2-en-4-olide lactonohydrolase, EC 3.1.1.45
   4-Carboxymethylenebut-2-en-4-olide + H2O <-> H+ + Maleylacetate  (cytosol)
   Genes: dpg:DESPIGER_0862

3. 4-carboxymethylenebut-2-en-4-olide lactonohydrolase, EC 3.1.1.45
   2,5-Dichloro-carboxymethylenebut-2-en-4-olide + H2O -> 2,5-Dichloro-4-oxohex-2-enedioate + H+  (cytosol)
   Genes: dpg:DESPIGER_0862

4. 2,3,5-trichlorodienelactone lactonohydrolase, EC 3.1.1.45
   2,3,5-Trichlorodienelactone + H2O -> 2,3,5-Trichloromaleylacetate + H+  (cytosol)
   Genes: dpg:DESPIGER_0862

5. Protoanemonin lactonohydrolase, EC 3.1.1.45
   Protoanemonin + H2O <-> cis-Acetylacrylate + H+  (cytosol)
   Genes: dpg:DESPIGER_0862

6. Chloroacetic acid halidohydrolase, EC 3.8.1.2, 3.8.1.3
   H2O + Chloroacetic acid <-> H+ + Cl- + Glycolate  (cytosol)
   Genes: lfu:HR49_09695 or pya:PYCH_18700 or mpz:Marpi_2116

7. 26DICHDIOX-RXN, EC 1.13.11.-
   2,6-Dichlorohydroquinone + H2O + O2 <-> 2-Chloromaleylacetate + 2 H+ + Cl-  (cytosol)
   Genes: sjp:SJA_C2-04850

8. rxn03706, EC 1.13.11.2
   4-Chlorocatechol + O2 -> 5-Chloro-2-hydroxymuconic semialdehyde + H+  (cytosol)
   Genes: sud:ST398NM01_1192 or sud:ST398NM01_2574

Genes: dpg:DESPIGER_0862, lfu:HR49_09695, pya:PYCH_18700, mpz:Marpi_2116, sjp:SJA_C2-04850, sud:ST398NM01_1192, sud:ST398NM01_2574